beta-Alanine metabolism in Xylella fastidiosa (strain M12)
Subsystem of Path2Models BMID000000141229, a genome-scale metabolic model of Xylella fastidiosa (strain M12). It holds 3 reactions and 5 genes.
The model assigns no subsystems; reactions are grouped by the KEGG pathway of their KEGG reaction, so a group may be only a fragment of its pathway. Arrows are two-way because the pipeline did not curate directions.

reaction | equation | compartment | EC | gene rule | PMID
S-adenosylmethioninamine:spermidine 3-aminopropyltransferase | H(+) + 5'-S-methyl-5'-thioadenosine + spermine(4+) ⇌ spermidine(3+) + S-adenosylmethioninaminium | intracellular | 2.5.1.16, 2.5.1.22 | Xfasm12_0120 | -
(R)-Pantoate:beta-alanine ligase (AMP-forming) | H(+) + diphosphate(3-) + AMP + (R)-pantothenate ⇌ beta-alanine zwitterion + ATP + (R)-pantoate | intracellular | 6.3.2.1 | Xfasm12_0198 or MetaCyc_GH0D_212_MONOMER | -
L-aspartate 1-carboxy-lyase (beta-alanine-forming) | H(+) + L-aspartate(1-) ⇌ CO(2) + beta-alanine zwitterion | intracellular | 4.1.1.11, 4.1.1.15 | Xfasm12_0199 or MetaCyc_GH0D_213_MONOMER | -

Genes: Xfasm12_0120, Xfasm12_0198, MetaCyc_GH0D_212_MONOMER, Xfasm12_0199, MetaCyc_GH0D_213_MONOMER